Generic genome-scale metabolic model of Homo sapiens (QuantitativeBiology/ai-hackathon-humangem): Formation and hydrolysis of cholesterol esters
Organism: Homo sapiens
179 reactions and 4 genes.

- cholesterol-ester plasma pool → 0.0001 cholesterol-ester-10,13,16,19-docosa + 0.0001 cholesterol-ester-10,13,16-docosa + 0.0001 cholesterol-ester-10-hepta + 0.0001 cholesterol-ester-11,14,17-eico + 0.0001 cholesterol-ester-11,14-eicosa + 0.0001 cholesterol-ester-11-docose + 0.0001 cholesterol-ester-11-eico + 0.0001 cholesterol-ester-12,15,18,21-tetracosa + 0.0001 cholesterol-ester-13,16,19-doco + 0.0001 cholesterol-ester-13,16-docosa + 0.0001 cholesterol-ester-13-docose + 0.0001 cholesterol-ester-13-eicose + 0.0001 cholesterol-ester-13-octade + 0.0001 cholesterol-ester-15-tetra + 0.0041 cholesterol-ester-4,7,10,13,16,19-doco + 0.0001 cholesterol-ester-4,7,10,13,16-docosa + 0.0071 cholesteryl (5Z,8Z,11Z,14Z,17Z)-eicosapentaenoate + 0.0001 cholesterol-ester-5,8,11-eico + 0.0001 cholesterol-ester-5-tetra + 0.0001 cholesterol-ester-6,9,12,15,18,21-tetra + 0.0001 cholesterol-ester-6,9,12,15,18-tetraco + 0.0001 cholesterol-ester-6,9,12,15-octa + 0.0001 cholesterol-ester-6,9-octa + 0.0001 cholesterol-ester-7,10,13,16,19-docosa + 0.0001 cholesterol-ester-7,10,13,16-docosa + 0.0406 cholesterol-ester-7-hexa + 0.0001 cholesterol-ester-7-octade + 0.0001 cholesterol-ester-7-tetrade + 0.0001 cholesterol-ester-8,11,14,17-eico + 0.0001 cholesterol-ester-8,11-eico + 0.0001 cholesterol-ester-9,12,15,18,21-tetra + 0.0001 cholesterol-ester-9,12,15,18-tetraco + 0.0001 cholesterol-ester-9-eicose + 0.0001 cholesterol-ester-9-heptade + 0.0001 cholesterol-ester-9-octa + 0.0001 cholesterol-ester-9-tetrade + 0.0518 cholesterol-ester-arach + 0.0001 cholesterol-ester-cis-vac + 0.005 cholesterol-ester-dihomo-gamma + 0.0001 cholesterol-ester-docosa + 0.0001 cholesterol-ester-eico + 0.0001 cholesterol-ester-gamma-lin + 0.0001 cholesterol-ester-heneico + 0.0001 cholesterol-ester-hepta + 0.0001 cholesterol-ester-hexacosa + 0.0001 cholesterol-ester-hexecose + 0.0001 cholesterol-ester-laur + 0.5254 cholesterol-ester-lin + 0.0061 cholesterol-ester-linolen + 0.0081 cholesterol-ester-myrist + 0.0001 cholesterol-ester-nanode + 0.1958 cholesterol-ester-ol + 0.138 cholesterol-ester-palm + 0.0001 cholesterol-ester-palmn + 0.0001 cholesterol-ester-penta + 0.0132 cholesterol-ester-stea + 0.0001 cholesterol-ester-tetraco + 0.0001 cholesterol-ester-trico + 0.0001 cholesterol-ester-tridec in the lysosome. cholesterol-ester plasma pool to cholesterol-ester-10,13,16,19-docosa conversion, no gene assigned.
- cholesterol-ester-10,13,16,19-docosa + H2O → 10,13,16,19-docosatetraenoic acid + cholesterol + H+ in the lysosome. Steryl-ester acylhydrolase (EC 3.1.1.13), encoded by LIPA or CEL.
- cholesterol-ester-10,13,16-docosa + H2O → (10Z,13Z,16Z)-docosatrienoic acid + cholesterol + H+ in the lysosome. Steryl-ester acylhydrolase (EC 3.1.1.13), encoded by LIPA or CEL.
- cholesterol-ester-10-hepta + H2O → (10Z)-heptadecenoic acid + cholesterol + H+ in the lysosome. Steryl-ester acylhydrolase (EC 3.1.1.13), encoded by LIPA or CEL.
- cholesterol-ester-11,14,17-eico + H2O → (11Z,14Z,17Z)-eicosatrienoic acid + cholesterol + H+ in the lysosome. Steryl-ester acylhydrolase (EC 3.1.1.13), encoded by LIPA or CEL.
- cholesterol-ester-11,14-eicosa + H2O → (11Z,14Z)-eicosadienoic acid + cholesterol + H+ in the lysosome. Steryl-ester acylhydrolase (EC 3.1.1.13), encoded by LIPA or CEL.
- cholesterol-ester-11-docose + H2O → cholesterol + cis-cetoleic acid + H+ in the lysosome. Steryl-ester acylhydrolase (EC 3.1.1.13), encoded by LIPA or CEL.
- cholesterol-ester-11-eico + H2O → cholesterol + cis-gondoic acid + H+ in the lysosome. Steryl-ester acylhydrolase (EC 3.1.1.13), encoded by LIPA or CEL.
- cholesterol-ester-12,15,18,21-tetracosa + H2O → 12,15,18,21-tetracosatetraenoic acid + cholesterol + H+ in the lysosome. Steryl-ester acylhydrolase (EC 3.1.1.13), encoded by LIPA or CEL.
- cholesterol-ester-13,16,19-doco + H2O → 13,16,19-docosatrienoic acid + cholesterol + H+ in the lysosome. Steryl-ester acylhydrolase (EC 3.1.1.13), encoded by LIPA or CEL.
- cholesterol-ester-13,16-docosa + H2O → (13Z,16Z)-docosadienoic acid + cholesterol + H+ in the lysosome. Steryl-ester acylhydrolase (EC 3.1.1.13), encoded by LIPA or CEL.
- cholesterol-ester-13-docose + H2O → cholesterol + cis-erucic acid + H+ in the lysosome. Steryl-ester acylhydrolase (EC 3.1.1.13), encoded by LIPA or CEL.
- cholesterol-ester-13-eicose + H2O → (13Z)-eicosenoic acid + cholesterol + H+ in the lysosome. Steryl-ester acylhydrolase (EC 3.1.1.13), encoded by LIPA or CEL.
- cholesterol-ester-13-octade + H2O → (13Z)-octadecenoic acid + cholesterol + H+ in the lysosome. Steryl-ester acylhydrolase (EC 3.1.1.13), encoded by LIPA or CEL.
- cholesterol-ester-15-tetra + H2O → cholesterol + H+ + nervonic acid in the lysosome. Steryl-ester acylhydrolase (EC 3.1.1.13), encoded by LIPA or CEL.
- cholesterol-ester-4,7,10,13,16,19-doco + H2O → cholesterol + DHA + H+ in the lysosome. Steryl-ester acylhydrolase (EC 3.1.1.13), encoded by LIPA or CEL.
- cholesterol-ester-4,7,10,13,16-docosa + H2O → (4Z,7Z,10Z,13Z,16Z)-DPA + cholesterol + H+ in the lysosome. Steryl-ester acylhydrolase (EC 3.1.1.13), encoded by LIPA or CEL.
- cholesteryl (5Z,8Z,11Z,14Z,17Z)-eicosapentaenoate + H2O → cholesterol + EPA + H+ in the lysosome. Steryl-ester acylhydrolase (EC 3.1.1.13), encoded by LIPA or CEL.
- cholesterol-ester-5,8,11-eico + H2O → cholesterol + H+ + mead acid in the lysosome. Steryl-ester acylhydrolase (EC 3.1.1.13), encoded by LIPA or CEL.
- cholesterol-ester-5-tetra + H2O → cholesterol + H+ + physeteric acid in the lysosome. Steryl-ester acylhydrolase (EC 3.1.1.13), encoded by LIPA or CEL.
- cholesterol-ester-6,9,12,15,18,21-tetra + H2O → (6Z,9Z,12Z,15Z,18Z,21Z)-THA + cholesterol + H+ in the lysosome. Steryl-ester acylhydrolase (EC 3.1.1.13), encoded by LIPA or CEL.
- cholesterol-ester-6,9,12,15,18-tetraco + H2O → (6Z,9Z,12Z,15Z,18Z)-TPA + cholesterol + H+ in the lysosome. Steryl-ester acylhydrolase (EC 3.1.1.13), encoded by LIPA or CEL.
- cholesterol-ester-6,9,12,15-octa + H2O → cholesterol + H+ + stearidonic acid in the lysosome. Steryl-ester acylhydrolase (EC 3.1.1.13), encoded by LIPA or CEL.
- cholesterol-ester-6,9-octa + H2O → (6Z,9Z)-octadecadienoic acid + cholesterol + H+ in the lysosome. Steryl-ester acylhydrolase (EC 3.1.1.13), encoded by LIPA or CEL.
- cholesterol-ester-7,10,13,16,19-docosa + H2O → cholesterol + DPA + H+ in the lysosome. Steryl-ester acylhydrolase (EC 3.1.1.13), encoded by LIPA or CEL.
- cholesterol-ester-7,10,13,16-docosa + H2O → adrenic acid + cholesterol + H+ in the lysosome. Steryl-ester acylhydrolase (EC 3.1.1.13), encoded by LIPA or CEL.
- cholesterol-ester-7-hexa + H2O → 7-palmitoleic acid + cholesterol + H+ in the lysosome. Steryl-ester acylhydrolase (EC 3.1.1.13), encoded by LIPA or CEL.
- cholesterol-ester-7-octade + H2O → (7Z)-octadecenoic acid + cholesterol + H+ in the lysosome. Steryl-ester acylhydrolase (EC 3.1.1.13), encoded by LIPA or CEL.
- cholesterol-ester-7-tetrade + H2O → (7Z)-tetradecenoic acid + cholesterol + H+ in the lysosome. Steryl-ester acylhydrolase (EC 3.1.1.13), encoded by LIPA or CEL.
- cholesterol-ester-8,11,14,17-eico + H2O → cholesterol + H+ + omega-3-arachidonic acid in the lysosome. Steryl-ester acylhydrolase (EC 3.1.1.13), encoded by LIPA or CEL.
- cholesterol-ester-8,11-eico + H2O → 8,11-eicosadienoic acid + cholesterol + H+ in the lysosome. Steryl-ester acylhydrolase (EC 3.1.1.13), encoded by LIPA or CEL.
- cholesterol-ester-9,12,15,18,21-tetra + H2O → (9Z,12Z,15Z,18Z,21Z)-TPA + cholesterol + H+ in the lysosome. Steryl-ester acylhydrolase (EC 3.1.1.13), encoded by LIPA or CEL.
- cholesterol-ester-9,12,15,18-tetraco + H2O → (9Z,12Z,15Z,18Z)-TTA + cholesterol + H+ in the lysosome. Steryl-ester acylhydrolase (EC 3.1.1.13), encoded by LIPA or CEL.
- cholesterol-ester-9-eicose + H2O → 9-eicosenoic acid + cholesterol + H+ in the lysosome. Steryl-ester acylhydrolase (EC 3.1.1.13), encoded by LIPA or CEL.
- cholesterol-ester-9-heptade + H2O → 9-heptadecylenic acid + cholesterol + H+ in the lysosome. Steryl-ester acylhydrolase (EC 3.1.1.13), encoded by LIPA or CEL.
- cholesterol-ester-9-octa + H2O → cholesterol + elaidate + H+ in the lysosome. Steryl-ester acylhydrolase (EC 3.1.1.13), encoded by LIPA or CEL.
- cholesterol-ester-9-tetrade + H2O → (9E)-tetradecenoic acid + cholesterol + H+ in the lysosome. Steryl-ester acylhydrolase (EC 3.1.1.13), encoded by LIPA or CEL.
- cholesterol-ester-arach + H2O → arachidonate + cholesterol + H+ in the lysosome. Steryl-ester acylhydrolase (EC 3.1.1.13), encoded by LIPA or CEL. PMID 11230747, 8112342.
- cholesterol-ester-cis-vac + H2O → cholesterol + cis-vaccenic acid + H+ in the lysosome. Steryl-ester acylhydrolase (EC 3.1.1.13), encoded by LIPA or CEL.
- cholesterol-ester-dihomo-gamma + H2O → cholesterol + dihomo-gamma-linolenate + H+ in the lysosome. Steryl-ester acylhydrolase (EC 3.1.1.13), encoded by LIPA or CEL.
- cholesterol-ester-docosa + H2O → behenic acid + cholesterol + H+ in the lysosome. Steryl-ester acylhydrolase (EC 3.1.1.13), encoded by LIPA or CEL.
- cholesterol-ester-eico + H2O → cholesterol + eicosanoate + H+ in the lysosome. Steryl-ester acylhydrolase (EC 3.1.1.13), encoded by LIPA or CEL.
- cholesterol-ester-gamma-lin + H2O → cholesterol + gamma-linolenate + H+ in the lysosome. Steryl-ester acylhydrolase (EC 3.1.1.13), encoded by LIPA or CEL.
- cholesterol-ester-heneico + H2O → cholesterol + H+ + heneicosanoic acid in the lysosome. Steryl-ester acylhydrolase (EC 3.1.1.13), encoded by LIPA or CEL.
- cholesterol-ester-hepta + H2O → cholesterol + H+ + margaric acid in the lysosome. Steryl-ester acylhydrolase (EC 3.1.1.13), encoded by LIPA or CEL.
- cholesterol-ester-hexacosa + H2O → cerotic acid + cholesterol + H+ in the lysosome. Steryl-ester acylhydrolase (EC 3.1.1.13), encoded by LIPA or CEL.
- cholesterol-ester-hexecose + H2O → cholesterol + H+ + ximenic acid in the lysosome. Steryl-ester acylhydrolase (EC 3.1.1.13), encoded by LIPA or CEL.
- cholesterol-ester-laur + H2O → cholesterol + H+ + lauric acid in the lysosome. Steryl-ester acylhydrolase (EC 3.1.1.13), encoded by LIPA or CEL.
- cholesterol-ester-lin + H2O → cholesterol + H+ + linoleate in the lysosome. Steryl-ester acylhydrolase (EC 3.1.1.13), encoded by LIPA or CEL. PMID 11230747, 8112342.
- cholesterol-ester-linolen + H2O → cholesterol + H+ + linolenate in the lysosome. Steryl-ester acylhydrolase (EC 3.1.1.13), encoded by LIPA or CEL.
- cholesterol-ester-myrist + H2O → cholesterol + H+ + myristic acid in the lysosome. Steryl-ester acylhydrolase (EC 3.1.1.13), encoded by LIPA or CEL.
- cholesterol-ester plasma pool ⇌ 0.0001 cholesterol-ester-10,13,16,19-docosa + 0.0001 cholesterol-ester-10,13,16-docosa + 0.0001 cholesterol-ester-10-hepta + 0.0001 cholesterol-ester-11,14,17-eico + 0.0001 cholesterol-ester-11,14-eicosa + 0.0001 cholesterol-ester-11-docose + 0.0001 cholesterol-ester-11-eico + 0.0001 cholesterol-ester-12,15,18,21-tetracosa + 0.0001 cholesterol-ester-13,16,19-doco + 0.0001 cholesterol-ester-13,16-docosa + 0.0001 cholesterol-ester-13-docose + 0.0001 cholesterol-ester-13-eicose + 0.0001 cholesterol-ester-13-octade + 0.0001 cholesterol-ester-15-tetra + 0.0041 cholesterol-ester-4,7,10,13,16,19-doco + 0.0001 cholesterol-ester-4,7,10,13,16-docosa + 0.0071 cholesteryl (5Z,8Z,11Z,14Z,17Z)-eicosapentaenoate + 0.0001 cholesterol-ester-5,8,11-eico + 0.0001 cholesterol-ester-5-tetra + 0.0001 cholesterol-ester-6,9,12,15,18,21-tetra + 0.0001 cholesterol-ester-6,9,12,15,18-tetraco + 0.0001 cholesterol-ester-6,9,12,15-octa + 0.0001 cholesterol-ester-6,9-octa + 0.0001 cholesterol-ester-7,10,13,16,19-docosa + 0.0001 cholesterol-ester-7,10,13,16-docosa + 0.0406 cholesterol-ester-7-hexa + 0.0001 cholesterol-ester-7-octade + 0.0001 cholesterol-ester-7-tetrade + 0.0001 cholesterol-ester-8,11,14,17-eico + 0.0001 cholesterol-ester-8,11-eico + 0.0001 cholesterol-ester-9,12,15,18,21-tetra + 0.0001 cholesterol-ester-9,12,15,18-tetraco + 0.0001 cholesterol-ester-9-eicose + 0.0001 cholesterol-ester-9-heptade + 0.0001 cholesterol-ester-9-octa + 0.0001 cholesterol-ester-9-tetrade + 0.0518 cholesterol-ester-arach + 0.0001 cholesterol-ester-cis-vac + 0.005 cholesterol-ester-dihomo-gamma + 0.0001 cholesterol-ester-docosa + 0.0001 cholesterol-ester-eico + 0.0001 cholesterol-ester-gamma-lin + 0.0001 cholesterol-ester-heneico + 0.0001 cholesterol-ester-hepta + 0.0001 cholesterol-ester-hexacosa + 0.0001 cholesterol-ester-hexecose + 0.0001 cholesterol-ester-laur + 0.5254 cholesterol-ester-lin + 0.0061 cholesterol-ester-linolen + 0.0081 cholesterol-ester-myrist + 0.0001 cholesterol-ester-nanode + 0.1958 cholesterol-ester-ol + 0.138 cholesterol-ester-palm + 0.0001 cholesterol-ester-palmn + 0.0001 cholesterol-ester-penta + 0.0132 cholesterol-ester-stea + 0.0001 cholesterol-ester-tetraco + 0.0001 cholesterol-ester-trico + 0.0001 cholesterol-ester-tridec in the endoplasmic reticulum. cholesterol-ester plasma pool to cholesterol-ester-10,13,16,19-docosa conversion, no gene assigned.
- cholesterol-ester-10,13,16,19-docosa + H2O → 10,13,16,19-docosatetraenoic acid + cholesterol + H+ in the endoplasmic reticulum. Steryl-ester acylhydrolase (EC 3.1.1.13), encoded by LIPA or CEL.
- cholesterol + lauroyl-CoA → cholesterol-ester-laur + CoA in the endoplasmic reticulum. Acyl-CoA:cholesterol O-acyltransferase (EC 2.3.1.26), encoded by SOAT1 or SOAT2.
- cholesterol-ester-laur + H2O → cholesterol + H+ + lauric acid in the endoplasmic reticulum. Steryl-ester acylhydrolase (EC 3.1.1.13), encoded by LIPA or CEL.
- cholesterol + tridecanoyl-CoA → cholesterol-ester-tridec + CoA in the endoplasmic reticulum. Acyl-CoA:cholesterol O-acyltransferase (EC 2.3.1.26), encoded by SOAT1 or SOAT2.
- cholesterol-ester-tridec + H2O → cholesterol + H+ + tridecylic acid in the endoplasmic reticulum. Steryl-ester acylhydrolase (EC 3.1.1.13), encoded by LIPA or CEL.
- cholesterol + myristoyl-CoA → cholesterol-ester-myrist + CoA in the endoplasmic reticulum. Acyl-CoA:cholesterol O-acyltransferase (EC 2.3.1.26), encoded by SOAT1 or SOAT2.
- cholesterol-ester-myrist + H2O → cholesterol + H+ + myristic acid in the endoplasmic reticulum. Steryl-ester acylhydrolase (EC 3.1.1.13), encoded by LIPA or CEL.
- (9E)-tetradecenoyl-CoA + cholesterol → cholesterol-ester-9-tetrade + CoA in the endoplasmic reticulum. Acyl-CoA:cholesterol O-acyltransferase (EC 2.3.1.26), encoded by SOAT1 or SOAT2.
- cholesterol-ester-9-tetrade + H2O → (9E)-tetradecenoic acid + cholesterol + H+ in the endoplasmic reticulum. Steryl-ester acylhydrolase (EC 3.1.1.13), encoded by LIPA or CEL.
- (7Z)-tetradecenoyl-CoA + cholesterol → cholesterol-ester-7-tetrade + CoA in the endoplasmic reticulum. Acyl-CoA:cholesterol O-acyltransferase (EC 2.3.1.26), encoded by SOAT1 or SOAT2.
- cholesterol-ester-7-tetrade + H2O → (7Z)-tetradecenoic acid + cholesterol + H+ in the endoplasmic reticulum. Steryl-ester acylhydrolase (EC 3.1.1.13), encoded by LIPA or CEL.
- 5-tetradecenoyl-CoA + cholesterol → cholesterol-ester-5-tetra + CoA in the endoplasmic reticulum. Acyl-CoA:cholesterol O-acyltransferase (EC 2.3.1.26), encoded by SOAT1 or SOAT2.
- cholesterol-ester-5-tetra + H2O → cholesterol + H+ + physeteric acid in the endoplasmic reticulum. Steryl-ester acylhydrolase (EC 3.1.1.13), encoded by LIPA or CEL.
- cholesterol + pentadecanoyl-CoA → cholesterol-ester-penta + CoA in the endoplasmic reticulum. Acyl-CoA:cholesterol O-acyltransferase (EC 2.3.1.26), encoded by SOAT1 or SOAT2.
- cholesterol-ester-penta + H2O → cholesterol + H+ + pentadecylic acid in the endoplasmic reticulum. Steryl-ester acylhydrolase (EC 3.1.1.13), encoded by LIPA or CEL.
- cholesterol + palmitoyl-CoA → cholesterol-ester-palm + CoA in the endoplasmic reticulum. Acyl-CoA:cholesterol O-acyltransferase (EC 2.3.1.26), encoded by SOAT1 or SOAT2. PMID 2760547, 7822296, 9242919.
- cholesterol-ester-palm + H2O → cholesterol + H+ + palmitate in the endoplasmic reticulum. Steryl-ester acylhydrolase (EC 3.1.1.13), encoded by LIPA or CEL. PMID 11230747, 8112342.
- 7-hexadecenoyl-CoA + cholesterol → cholesterol-ester-7-hexa + CoA in the endoplasmic reticulum. Acyl-CoA:cholesterol O-acyltransferase (EC 2.3.1.26), encoded by SOAT1 or SOAT2.
- cholesterol-ester-7-hexa + H2O → 7-palmitoleic acid + cholesterol + H+ in the endoplasmic reticulum. Steryl-ester acylhydrolase (EC 3.1.1.13), encoded by LIPA or CEL.
- cholesterol + palmitoleoyl-CoA → cholesterol-ester-palmn + CoA in the endoplasmic reticulum. Acyl-CoA:cholesterol O-acyltransferase (EC 2.3.1.26), encoded by SOAT1 or SOAT2. PMID 2760547, 7822296, 9242919.
- cholesterol-ester-palmn + H2O → cholesterol + H+ + palmitolate in the endoplasmic reticulum. Steryl-ester acylhydrolase (EC 3.1.1.13), encoded by LIPA or CEL. PMID 11230747, 8112342.
- cholesterol + heptadecanoyl-CoA → cholesterol-ester-hepta + CoA in the endoplasmic reticulum. Acyl-CoA:cholesterol O-acyltransferase (EC 2.3.1.26), encoded by SOAT1 or SOAT2.
- cholesterol-ester-hepta + H2O → cholesterol + H+ + margaric acid in the endoplasmic reticulum. Steryl-ester acylhydrolase (EC 3.1.1.13), encoded by LIPA or CEL.
- (10Z)-heptadecenoyl-CoA + cholesterol → cholesterol-ester-10-hepta + CoA in the endoplasmic reticulum. Acyl-CoA:cholesterol O-acyltransferase (EC 2.3.1.26), encoded by SOAT1 or SOAT2.
- cholesterol-ester-10-hepta + H2O → (10Z)-heptadecenoic acid + cholesterol + H+ in the endoplasmic reticulum. Steryl-ester acylhydrolase (EC 3.1.1.13), encoded by LIPA or CEL.
- 9-heptadecenoyl-CoA + cholesterol → cholesterol-ester-9-heptade + CoA in the endoplasmic reticulum. Acyl-CoA:cholesterol O-acyltransferase (EC 2.3.1.26), encoded by SOAT1 or SOAT2.
- cholesterol-ester-9-heptade + H2O → 9-heptadecylenic acid + cholesterol + H+ in the endoplasmic reticulum. Steryl-ester acylhydrolase (EC 3.1.1.13), encoded by LIPA or CEL.
- cholesterol + stearoyl-CoA → cholesterol-ester-stea + CoA in the endoplasmic reticulum. Acyl-CoA:cholesterol O-acyltransferase (EC 2.3.1.26), encoded by SOAT1 or SOAT2. PMID 2760547, 7822296, 9242919.
- cholesterol-ester-stea + H2O → cholesterol + H+ + stearate in the endoplasmic reticulum. Steryl-ester acylhydrolase (EC 3.1.1.13), encoded by LIPA or CEL. PMID 11230747, 8112342.
- (13Z)-octadecenoyl-CoA + cholesterol → cholesterol-ester-13-octade + CoA in the endoplasmic reticulum. Acyl-CoA:cholesterol O-acyltransferase (EC 2.3.1.26), encoded by SOAT1 or SOAT2.
- cholesterol-ester-13-octade + H2O → (13Z)-octadecenoic acid + cholesterol + H+ in the endoplasmic reticulum. Steryl-ester acylhydrolase (EC 3.1.1.13), encoded by LIPA or CEL.
- cholesterol + cis-vaccenoyl-CoA → cholesterol-ester-cis-vac + CoA in the endoplasmic reticulum. Acyl-CoA:cholesterol O-acyltransferase (EC 2.3.1.26), encoded by SOAT1 or SOAT2.
- cholesterol-ester-cis-vac + H2O → cholesterol + cis-vaccenic acid + H+ in the endoplasmic reticulum. Steryl-ester acylhydrolase (EC 3.1.1.13), encoded by LIPA or CEL.
- cholesterol + oleoyl-CoA → cholesterol-ester-ol + CoA in the endoplasmic reticulum. Acyl-CoA:cholesterol O-acyltransferase (EC 2.3.1.26), encoded by SOAT1 or SOAT2. PMID 2760547, 7822296, 9242919.
- cholesterol-ester-ol + H2O → cholesterol + H+ + oleate in the endoplasmic reticulum. Steryl-ester acylhydrolase (EC 3.1.1.13), encoded by LIPA or CEL. PMID 11230747, 8112342.
- (9E)-octadecenoyl-CoA + cholesterol → cholesterol-ester-9-octa + CoA in the endoplasmic reticulum. Acyl-CoA:cholesterol O-acyltransferase (EC 2.3.1.26), encoded by SOAT1 or SOAT2.
- cholesterol-ester-9-octa + H2O → cholesterol + elaidate + H+ in the endoplasmic reticulum. Steryl-ester acylhydrolase (EC 3.1.1.13), encoded by LIPA or CEL.
- (7Z)-octadecenoyl-CoA + cholesterol → cholesterol-ester-7-octade + CoA in the endoplasmic reticulum. Acyl-CoA:cholesterol O-acyltransferase (EC 2.3.1.26), encoded by SOAT1 or SOAT2.
- cholesterol-ester-7-octade + H2O → (7Z)-octadecenoic acid + cholesterol + H+ in the endoplasmic reticulum. Steryl-ester acylhydrolase (EC 3.1.1.13), encoded by LIPA or CEL.
- (6Z,9Z)-octadecadienoyl-CoA + cholesterol → cholesterol-ester-6,9-octa + CoA in the endoplasmic reticulum. Acyl-CoA:cholesterol O-acyltransferase (EC 2.3.1.26), encoded by SOAT1 or SOAT2.
- cholesterol-ester-6,9-octa + H2O → (6Z,9Z)-octadecadienoic acid + cholesterol + H+ in the endoplasmic reticulum. Steryl-ester acylhydrolase (EC 3.1.1.13), encoded by LIPA or CEL.
- cholesterol + nonadecanoyl-CoA → cholesterol-ester-nanode + CoA in the endoplasmic reticulum. Acyl-CoA:cholesterol O-acyltransferase (EC 2.3.1.26), encoded by SOAT1 or SOAT2.
- cholesterol-ester-nanode + H2O → cholesterol + H+ + nonadecylic acid in the endoplasmic reticulum. Steryl-ester acylhydrolase (EC 3.1.1.13), encoded by LIPA or CEL.
- cholesterol + eicosanoyl-CoA → cholesterol-ester-eico + CoA in the endoplasmic reticulum. Acyl-CoA:cholesterol O-acyltransferase (EC 2.3.1.26), encoded by SOAT1 or SOAT2.
- cholesterol-ester-eico + H2O → cholesterol + eicosanoate + H+ in the endoplasmic reticulum. Steryl-ester acylhydrolase (EC 3.1.1.13), encoded by LIPA or CEL.
- (13Z)-eicosenoyl-CoA + cholesterol → cholesterol-ester-13-eicose + CoA in the endoplasmic reticulum. Acyl-CoA:cholesterol O-acyltransferase (EC 2.3.1.26), encoded by SOAT1 or SOAT2.
- cholesterol-ester-13-eicose + H2O → (13Z)-eicosenoic acid + cholesterol + H+ in the endoplasmic reticulum. Steryl-ester acylhydrolase (EC 3.1.1.13), encoded by LIPA or CEL.
- (11Z)-eicosenoyl-CoA + cholesterol → cholesterol-ester-11-eico + CoA in the endoplasmic reticulum. Acyl-CoA:cholesterol O-acyltransferase (EC 2.3.1.26), encoded by SOAT1 or SOAT2.
- cholesterol-ester-11-eico + H2O → cholesterol + cis-gondoic acid + H+ in the endoplasmic reticulum. Steryl-ester acylhydrolase (EC 3.1.1.13), encoded by LIPA or CEL.
- 9-eicosenoyl-CoA + cholesterol → cholesterol-ester-9-eicose + CoA in the endoplasmic reticulum. Acyl-CoA:cholesterol O-acyltransferase (EC 2.3.1.26), encoded by SOAT1 or SOAT2.
- cholesterol-ester-9-eicose + H2O → 9-eicosenoic acid + cholesterol + H+ in the endoplasmic reticulum. Steryl-ester acylhydrolase (EC 3.1.1.13), encoded by LIPA or CEL.
- (8Z,11Z)-eicosadienoyl-CoA + cholesterol → cholesterol-ester-8,11-eico + CoA in the endoplasmic reticulum. Acyl-CoA:cholesterol O-acyltransferase (EC 2.3.1.26), encoded by SOAT1 or SOAT2.
- cholesterol-ester-8,11-eico + H2O → 8,11-eicosadienoic acid + cholesterol + H+ in the endoplasmic reticulum. Steryl-ester acylhydrolase (EC 3.1.1.13), encoded by LIPA or CEL.
- (5Z,8Z,11Z)-eicosatrienoyl-CoA + cholesterol → cholesterol-ester-5,8,11-eico + CoA in the endoplasmic reticulum. Acyl-CoA:cholesterol O-acyltransferase (EC 2.3.1.26), encoded by SOAT1 or SOAT2.
- cholesterol-ester-5,8,11-eico + H2O → cholesterol + H+ + mead acid in the endoplasmic reticulum. Steryl-ester acylhydrolase (EC 3.1.1.13), encoded by LIPA or CEL.
- cholesterol + heneicosanoyl-CoA → cholesterol-ester-heneico + CoA in the endoplasmic reticulum. Acyl-CoA:cholesterol O-acyltransferase (EC 2.3.1.26), encoded by SOAT1 or SOAT2.
- cholesterol-ester-heneico + H2O → cholesterol + H+ + heneicosanoic acid in the endoplasmic reticulum. Steryl-ester acylhydrolase (EC 3.1.1.13), encoded by LIPA or CEL.
- cholesterol + docosanoyl-CoA → cholesterol-ester-docosa + CoA in the endoplasmic reticulum. Acyl-CoA:cholesterol O-acyltransferase (EC 2.3.1.26), encoded by SOAT1 or SOAT2.
- cholesterol-ester-docosa + H2O → behenic acid + cholesterol + H+ in the endoplasmic reticulum. Steryl-ester acylhydrolase (EC 3.1.1.13), encoded by LIPA or CEL.
- (13Z)-docosenoyl-CoA + cholesterol → cholesterol-ester-13-docose + CoA in the endoplasmic reticulum. Acyl-CoA:cholesterol O-acyltransferase (EC 2.3.1.26), encoded by SOAT1 or SOAT2.
- cholesterol-ester-13-docose + H2O → cholesterol + cis-erucic acid + H+ in the endoplasmic reticulum. Steryl-ester acylhydrolase (EC 3.1.1.13), encoded by LIPA or CEL.
- (11Z)-docosenoyl-CoA + cholesterol → cholesterol-ester-11-docose + CoA in the endoplasmic reticulum. Acyl-CoA:cholesterol O-acyltransferase (EC 2.3.1.26), encoded by SOAT1 or SOAT2.
- cholesterol-ester-11-docose + H2O → cholesterol + cis-cetoleic acid + H+ in the endoplasmic reticulum. Steryl-ester acylhydrolase (EC 3.1.1.13), encoded by LIPA or CEL.
- cholesterol + tricosanoyl-CoA → cholesterol-ester-trico + CoA in the endoplasmic reticulum. Acyl-CoA:cholesterol O-acyltransferase (EC 2.3.1.26), encoded by SOAT1 or SOAT2.
- cholesterol-ester-trico + H2O → cholesterol + H+ + tricosanoic acid in the endoplasmic reticulum. Steryl-ester acylhydrolase (EC 3.1.1.13), encoded by LIPA or CEL.
- cholesterol + tetracosanoyl-CoA → cholesterol-ester-tetraco + CoA in the endoplasmic reticulum. Acyl-CoA:cholesterol O-acyltransferase (EC 2.3.1.26), encoded by SOAT1 or SOAT2.
- cholesterol-ester-tetraco + H2O → cholesterol + H+ + lignocerate in the endoplasmic reticulum. Steryl-ester acylhydrolase (EC 3.1.1.13), encoded by LIPA or CEL.
- (15Z)-tetracosenoyl-CoA + cholesterol → cholesterol-ester-15-tetra + CoA in the endoplasmic reticulum. Acyl-CoA:cholesterol O-acyltransferase (EC 2.3.1.26), encoded by SOAT1 or SOAT2.
- cholesterol-ester-15-tetra + H2O → cholesterol + H+ + nervonic acid in the endoplasmic reticulum. Steryl-ester acylhydrolase (EC 3.1.1.13), encoded by LIPA or CEL.
- cholesterol + hexacosanoyl-CoA → cholesterol-ester-hexacosa + CoA in the endoplasmic reticulum. Acyl-CoA:cholesterol O-acyltransferase (EC 2.3.1.26), encoded by SOAT1 or SOAT2.
- cholesterol-ester-hexacosa + H2O → cerotic acid + cholesterol + H+ in the endoplasmic reticulum. Steryl-ester acylhydrolase (EC 3.1.1.13), encoded by LIPA or CEL.
- cholesterol + hexacosenoyl-CoA → cholesterol-ester-hexecose + CoA in the endoplasmic reticulum. Acyl-CoA:cholesterol O-acyltransferase (EC 2.3.1.26), encoded by SOAT1 or SOAT2.
- cholesterol-ester-hexecose + H2O → cholesterol + H+ + ximenic acid in the endoplasmic reticulum. Steryl-ester acylhydrolase (EC 3.1.1.13), encoded by LIPA or CEL.
- cholesterol + linolenoyl-CoA → cholesterol-ester-linolen + CoA in the endoplasmic reticulum. Acyl-CoA:cholesterol O-acyltransferase (EC 2.3.1.26), encoded by SOAT1 or SOAT2. PMID 2760547, 7822296, 9242919.
- cholesterol-ester-linolen + H2O → cholesterol + H+ + linolenate in the endoplasmic reticulum. Steryl-ester acylhydrolase (EC 3.1.1.13), encoded by LIPA or CEL. PMID 11230747, 8112342.
- (6Z,9Z,12Z,15Z)-octadecatetraenoyl-CoA + cholesterol → cholesterol-ester-6,9,12,15-octa + CoA in the endoplasmic reticulum. Acyl-CoA:cholesterol O-acyltransferase (EC 2.3.1.26), encoded by SOAT1 or SOAT2.
- cholesterol-ester-6,9,12,15-octa + H2O → cholesterol + H+ + stearidonic acid in the endoplasmic reticulum. Steryl-ester acylhydrolase (EC 3.1.1.13), encoded by LIPA or CEL.
- (8Z,11Z,14Z,17Z)-eicosatetraenoyl-CoA + cholesterol → cholesterol-ester-8,11,14,17-eico + CoA in the endoplasmic reticulum. Acyl-CoA:cholesterol O-acyltransferase (EC 2.3.1.26), encoded by SOAT1 or SOAT2.
- cholesterol-ester-8,11,14,17-eico + H2O → cholesterol + H+ + omega-3-arachidonic acid in the endoplasmic reticulum. Steryl-ester acylhydrolase (EC 3.1.1.13), encoded by LIPA or CEL.
- (5Z,8Z,11Z,14Z,17Z)-eicosapentaenoyl-CoA + cholesterol → cholesteryl (5Z,8Z,11Z,14Z,17Z)-eicosapentaenoate + CoA in the endoplasmic reticulum. Acyl-CoA:cholesterol O-acyltransferase (EC 2.3.1.26), encoded by SOAT1 or SOAT2.
- cholesteryl (5Z,8Z,11Z,14Z,17Z)-eicosapentaenoate + H2O → cholesterol + EPA + H+ in the endoplasmic reticulum. Steryl-ester acylhydrolase (EC 3.1.1.13), encoded by LIPA or CEL.
- (7Z,10Z,13Z,16Z,19Z)-docosapentaenoyl-CoA + cholesterol → cholesterol-ester-7,10,13,16,19-docosa + CoA in the endoplasmic reticulum. Acyl-CoA:cholesterol O-acyltransferase (EC 2.3.1.26), encoded by SOAT1 or SOAT2.
- cholesterol-ester-7,10,13,16,19-docosa + H2O → cholesterol + DPA + H+ in the endoplasmic reticulum. Steryl-ester acylhydrolase (EC 3.1.1.13), encoded by LIPA or CEL.
- (9Z,12Z,15Z,18Z,21Z)-tetracosapentaenoyl-CoA + cholesterol → cholesterol-ester-9,12,15,18,21-tetra + CoA in the endoplasmic reticulum. Acyl-CoA:cholesterol O-acyltransferase (EC 2.3.1.26), encoded by SOAT1 or SOAT2.
- cholesterol-ester-9,12,15,18,21-tetra + H2O → (9Z,12Z,15Z,18Z,21Z)-TPA + cholesterol + H+ in the endoplasmic reticulum. Steryl-ester acylhydrolase (EC 3.1.1.13), encoded by LIPA or CEL.
- (6Z,9Z,12Z,15Z,18Z,21Z)-tetracosahexaenoyl-CoA + cholesterol → cholesterol-ester-6,9,12,15,18,21-tetra + CoA in the endoplasmic reticulum. Acyl-CoA:cholesterol O-acyltransferase (EC 2.3.1.26), encoded by SOAT1 or SOAT2.
- cholesterol-ester-6,9,12,15,18,21-tetra + H2O → (6Z,9Z,12Z,15Z,18Z,21Z)-THA + cholesterol + H+ in the endoplasmic reticulum. Steryl-ester acylhydrolase (EC 3.1.1.13), encoded by LIPA or CEL.
- (4Z,7Z,10Z,13Z,16Z,19Z)-docosahexaenoyl-CoA + cholesterol → cholesterol-ester-4,7,10,13,16,19-doco + CoA in the endoplasmic reticulum. Acyl-CoA:cholesterol O-acyltransferase (EC 2.3.1.26), encoded by SOAT1 or SOAT2.
- cholesterol-ester-4,7,10,13,16,19-doco + H2O → cholesterol + DHA + H+ in the endoplasmic reticulum. Steryl-ester acylhydrolase (EC 3.1.1.13), encoded by LIPA or CEL.
- (11Z,14Z,17Z)-eicosatrienoyl-CoA + cholesterol → cholesterol-ester-11,14,17-eico + CoA in the endoplasmic reticulum. Acyl-CoA:cholesterol O-acyltransferase (EC 2.3.1.26), encoded by SOAT1 or SOAT2.
- cholesterol-ester-11,14,17-eico + H2O → (11Z,14Z,17Z)-eicosatrienoic acid + cholesterol + H+ in the endoplasmic reticulum. Steryl-ester acylhydrolase (EC 3.1.1.13), encoded by LIPA or CEL.
- 13,16,19-docosatrienoyl-CoA + cholesterol → cholesterol-ester-13,16,19-doco + CoA in the endoplasmic reticulum. Acyl-CoA:cholesterol O-acyltransferase (EC 2.3.1.26), encoded by SOAT1 or SOAT2.
- cholesterol-ester-13,16,19-doco + H2O → 13,16,19-docosatrienoic acid + cholesterol + H+ in the endoplasmic reticulum. Steryl-ester acylhydrolase (EC 3.1.1.13), encoded by LIPA or CEL.
- 10,13,16,19-docosatetraenoyl-CoA + cholesterol → cholesterol-ester-10,13,16,19-docosa + CoA in the endoplasmic reticulum. Acyl-CoA:cholesterol O-acyltransferase (EC 2.3.1.26), encoded by SOAT1 or SOAT2.
- 12,15,18,21-tetracosatetraenoyl-CoA + cholesterol → cholesterol-ester-12,15,18,21-tetracosa + CoA in the endoplasmic reticulum. Acyl-CoA:cholesterol O-acyltransferase (EC 2.3.1.26), encoded by SOAT1 or SOAT2.
- cholesterol-ester-12,15,18,21-tetracosa + H2O → 12,15,18,21-tetracosatetraenoic acid + cholesterol + H+ in the endoplasmic reticulum. Steryl-ester acylhydrolase (EC 3.1.1.13), encoded by LIPA or CEL.
- cholesterol + linoleoyl-CoA → cholesterol-ester-lin + CoA in the endoplasmic reticulum. Acyl-CoA:cholesterol O-acyltransferase (EC 2.3.1.26), encoded by SOAT1 or SOAT2. PMID 2760547, 7822296, 9242919.
- cholesterol-ester-lin + H2O → cholesterol + H+ + linoleate in the endoplasmic reticulum. Steryl-ester acylhydrolase (EC 3.1.1.13), encoded by LIPA or CEL. PMID 11230747, 8112342.
- cholesterol + gamma-linolenoyl-CoA → cholesterol-ester-gamma-lin + CoA in the endoplasmic reticulum. Acyl-CoA:cholesterol O-acyltransferase (EC 2.3.1.26), encoded by SOAT1 or SOAT2. PMID 2760547, 7822296, 9242919.
- cholesterol-ester-gamma-lin + H2O → cholesterol + gamma-linolenate + H+ in the endoplasmic reticulum. Steryl-ester acylhydrolase (EC 3.1.1.13), encoded by LIPA or CEL. PMID 11230747, 8112342.
- cholesterol + dihomo-gamma-linolenoyl-CoA → cholesterol-ester-dihomo-gamma + CoA in the endoplasmic reticulum. Acyl-CoA:cholesterol O-acyltransferase (EC 2.3.1.26), encoded by SOAT1 or SOAT2.
- cholesterol-ester-dihomo-gamma + H2O → cholesterol + dihomo-gamma-linolenate + H+ in the endoplasmic reticulum. Steryl-ester acylhydrolase (EC 3.1.1.13), encoded by LIPA or CEL.
- arachidonoyl-CoA + cholesterol → cholesterol-ester-arach + CoA in the endoplasmic reticulum. Acyl-CoA:cholesterol O-acyltransferase (EC 2.3.1.26), encoded by SOAT1 or SOAT2. PMID 2760547, 7822296, 9242919.
- cholesterol-ester-arach + H2O → arachidonate + cholesterol + H+ in the endoplasmic reticulum. Steryl-ester acylhydrolase (EC 3.1.1.13), encoded by LIPA or CEL. PMID 11230747, 8112342.
- (7Z,10Z,13Z,16Z)-docosatetraenoyl-CoA + cholesterol → cholesterol-ester-7,10,13,16-docosa + CoA in the endoplasmic reticulum. Acyl-CoA:cholesterol O-acyltransferase (EC 2.3.1.26), encoded by SOAT1 or SOAT2.
- cholesterol-ester-7,10,13,16-docosa + H2O → adrenic acid + cholesterol + H+ in the endoplasmic reticulum. Steryl-ester acylhydrolase (EC 3.1.1.13), encoded by LIPA or CEL.
- (9Z,12Z,15Z,18Z)-tetracosatetraenoyl-CoA + cholesterol → cholesterol-ester-9,12,15,18-tetraco + CoA in the endoplasmic reticulum. Acyl-CoA:cholesterol O-acyltransferase (EC 2.3.1.26), encoded by SOAT1 or SOAT2.
- cholesterol-ester-9,12,15,18-tetraco + H2O → (9Z,12Z,15Z,18Z)-TTA + cholesterol + H+ in the endoplasmic reticulum. Steryl-ester acylhydrolase (EC 3.1.1.13), encoded by LIPA or CEL.
- (6Z,9Z,12Z,15Z,18Z)-tetracosapentaenoyl-CoA + cholesterol → cholesterol-ester-6,9,12,15,18-tetraco + CoA in the endoplasmic reticulum. Acyl-CoA:cholesterol O-acyltransferase (EC 2.3.1.26), encoded by SOAT1 or SOAT2.
- cholesterol-ester-6,9,12,15,18-tetraco + H2O → (6Z,9Z,12Z,15Z,18Z)-TPA + cholesterol + H+ in the endoplasmic reticulum. Steryl-ester acylhydrolase (EC 3.1.1.13), encoded by LIPA or CEL.
- (4Z,7Z,10Z,13Z,16Z)-docosapentaenoyl-CoA + cholesterol → cholesterol-ester-4,7,10,13,16-docosa + CoA in the endoplasmic reticulum. Acyl-CoA:cholesterol O-acyltransferase (EC 2.3.1.26), encoded by SOAT1 or SOAT2.
- cholesterol-ester-4,7,10,13,16-docosa + H2O → (4Z,7Z,10Z,13Z,16Z)-DPA + cholesterol + H+ in the endoplasmic reticulum. Steryl-ester acylhydrolase (EC 3.1.1.13), encoded by LIPA or CEL.
- (11Z,14Z)-eicosadienoyl-CoA + cholesterol → cholesterol-ester-11,14-eicosa + CoA in the endoplasmic reticulum. Acyl-CoA:cholesterol O-acyltransferase (EC 2.3.1.26), encoded by SOAT1 or SOAT2.
- cholesterol-ester-11,14-eicosa + H2O → (11Z,14Z)-eicosadienoic acid + cholesterol + H+ in the endoplasmic reticulum. Steryl-ester acylhydrolase (EC 3.1.1.13), encoded by LIPA or CEL.
- (13Z,16Z)-docosadienoyl-CoA + cholesterol → cholesterol-ester-13,16-docosa + CoA in the endoplasmic reticulum. Acyl-CoA:cholesterol O-acyltransferase (EC 2.3.1.26), encoded by SOAT1 or SOAT2.
- cholesterol-ester-13,16-docosa + H2O → (13Z,16Z)-docosadienoic acid + cholesterol + H+ in the endoplasmic reticulum. Steryl-ester acylhydrolase (EC 3.1.1.13), encoded by LIPA or CEL.
- 10,13,16-docosatrienoyl-CoA + cholesterol → cholesterol-ester-10,13,16-docosa + CoA in the endoplasmic reticulum. Acyl-CoA:cholesterol O-acyltransferase (EC 2.3.1.26), encoded by SOAT1 or SOAT2.
- cholesterol-ester-10,13,16-docosa + H2O → (10Z,13Z,16Z)-docosatrienoic acid + cholesterol + H+ in the endoplasmic reticulum. Steryl-ester acylhydrolase (EC 3.1.1.13), encoded by LIPA or CEL.
- cholesterol-ester-tridec + H2O → cholesterol + H+ + tridecylic acid in the lysosome. Steryl-ester acylhydrolase (EC 3.1.1.13), encoded by LIPA or CEL.
- cholesterol-ester-penta + H2O → cholesterol + H+ + pentadecylic acid in the lysosome. Steryl-ester acylhydrolase (EC 3.1.1.13), encoded by LIPA or CEL.
- cholesterol-ester-palm + H2O → cholesterol + H+ + palmitate in the lysosome. Steryl-ester acylhydrolase (EC 3.1.1.13), encoded by LIPA or CEL. PMID 11230747, 8112342.
- cholesterol-ester-palmn + H2O → cholesterol + H+ + palmitolate in the lysosome. Steryl-ester acylhydrolase (EC 3.1.1.13), encoded by LIPA or CEL.
- cholesterol-ester-stea + H2O → cholesterol + H+ + stearate in the lysosome. Steryl-ester acylhydrolase (EC 3.1.1.13), encoded by LIPA or CEL. PMID 11230747, 8112342.
- cholesterol-ester-ol + H2O → cholesterol + H+ + oleate in the lysosome. Steryl-ester acylhydrolase (EC 3.1.1.13), encoded by LIPA or CEL. PMID 11230747, 8112342.
- cholesterol-ester-nanode + H2O → cholesterol + H+ + nonadecylic acid in the lysosome. Steryl-ester acylhydrolase (EC 3.1.1.13), encoded by LIPA or CEL.
- cholesterol-ester-trico + H2O → cholesterol + H+ + tricosanoic acid in the lysosome. Steryl-ester acylhydrolase (EC 3.1.1.13), encoded by LIPA or CEL.
- cholesterol-ester-tetraco + H2O → cholesterol + H+ + lignocerate in the lysosome. Steryl-ester acylhydrolase (EC 3.1.1.13), encoded by LIPA or CEL.